Pathway: Ribosome biogenesis in eukaryotes - Alteromonas mediterranea U4
KEGG pathway amal03008
Organism: Alteromonas mediterranea U4 (Prokaryotes > Bacteria > other Gammaproteobacteria > Alteromonas)
The steps and any description are KEGG's general ones. This genome's genes are matched to them by orthology.
Class: Genetic Information Processing > Translation

[Genes]
rnc (I607_12645): ribonuclease III [K03685; EC 3.1.26.3]
I607_02470: oligoribonuclease [K13288; EC 3.1.-.-]
